A KEGG organism pathway
Organism: Geobacillus sp. GHH01 (Prokaryotes > Bacteria > Bacilli > Geobacillus)
The steps and any description are KEGG's general ones. This genome's genes are matched to them by orthology.

## Reactions
  D-Ornithine <=> 5-Amino-2-oxopentanoic acid. D-Ornithine + 2-Oxo acid <=> 5-Amino-2-oxopentanoic acid + D-Amino acid (R02459, EC 2.6.1.21). Catalysed by D-alanine transaminase: dat (GHH_c06250).
  D-Arginine <=> 5-Guanidino-2-oxopentanoate. D-Arginine + 2-Oxo acid <=> 5-Guanidino-2-oxopentanoate + D-Amino acid (R02924, EC 2.6.1.21). Catalysed by D-alanine transaminase: dat.
  L-Alanine <=> D-Alanine (R00401, EC 5.1.1.1). Catalysed by alanine racemase: alr (GHH_c02510).
  D-Alanine <=> Pyruvate. D-Alanine + 2-Oxoglutarate <=> Pyruvate + D-Glutamate (R01148, EC 2.6.1.21). Catalysed by D-alanine transaminase: dat.
  D-Alanine => D-Alanyl-D-alanine. ATP + 2 D-Alanine <=> ADP + Orthophosphate + D-Alanyl-D-alanine (R01150, EC 6.3.2.4). Catalysed by D-alanine-D-alanine ligase: ddl (GHH_c02440).
  D-Alanine <=> Pyruvate. D-Amino acid + Pyruvate <=> 2-Oxo acid + D-Alanine (R01344, EC 2.6.1.21). Catalysed by D-alanine transaminase: dat.
  D-Glutamine => D-Glutamate. D-Glutamine + H2O <=> D-Glutamate + Ammonia (R01579, EC 3.5.1.2). Catalysed by glutaminase: ylaM (GHH_c22080); phosphoribosylformylglycinamidine synthase subunit PurQ / glutaminase: purQ (GHH_c03020).
  D-Glutamate => UDP-N-acetylmuramoyl-L-alanyl-D-glutamate. ATP + UDP-N-acetylmuramoyl-L-alanine + D-Glutamate <=> ADP + Orthophosphate + UDP-N-acetylmuramoyl-L-alanyl-D-glutamate (R02783, EC 6.3.2.9). Catalysed by UDP-N-acetylmuramoylalanine--D-glutamate ligase: murD (GHH_c10550).
  L-Glutamate <=> D-Glutamate (R00260, EC 5.1.1.3). Catalysed by glutamate racemase: racE (GHH_c27450).
  D-Serine <=> Pyruvate. D-Serine <=> Pyruvate + Ammonia (R00221, EC 4.3.1.18). Catalysed by D-serine dehydratase: dsdA (GHH_c19860).
  D-Phenylalanine <=> Phenylpyruvate. D-Phenylalanine + 2-Oxoglutarate <=> Phenylpyruvate + D-Glutamate (R01582, EC 2.6.1.21). Catalysed by D-alanine transaminase: dat.
  LL-2,6-Diaminoheptanedioate <=> meso-2,6-Diaminoheptanedioate (R02735, EC 5.1.1.7). Catalysed by diaminopimelate epimerase: dapF (GHH_c30350).
  meso-2,6-Diaminoheptanedioate => L-Lysine. meso-2,6-Diaminoheptanedioate <=> L-Lysine + CO2 (R00451, EC 4.1.1.20). Catalysed by diaminopimelate decarboxylase: lysA (GHH_c23870).
  D-Lysine => 6-Amino-2-oxohexanoate. D-Lysine + 2-Oxo acid <=> 6-Amino-2-oxohexanoate + D-Amino acid (R02851, EC 2.6.1.21). Catalysed by D-alanine transaminase: dat.

This pathway is D-Amino acid metabolism - Geobacillus sp. GHH01.
KEGG pathway ggh00470
Class: Metabolism > Metabolism of other amino acids
